Amino sugar and nucleotide sugar metabolism in Parabacteroides johnsonii DSM 18315
Subsystem of . (ModelSEED/MicrobiomeNotebooks), a genome-scale metabolic model of Parabacteroides johnsonii DSM 18315. It holds 15 reactions and 18 genes.
The model file names no subsystems; reactions are grouped by the subsystem or pathway that their identifiers have in BiGG, VMH, KEGG or MetaCyc, so a group may be only a fragment of its pathway.

- Neu5Ac ⇌ Pyruvate + N-Acetyl-D-mannosamine in the cytosol. N-Acetylneuraminate pyruvate-lyase (N-acetyl-D-mannosamine-forming) (EC 2.7.1.59, 4.1.3.3, 4.2.1.66), encoded by HENFFC_15745.
- N-Acetyl-D-glucosamine ⇌ N-Acetyl-D-mannosamine in the cytosol. N-acetyl-D-glucosamine 2-epimerase (EC 2.7.1.59, 5.1.3.8), encoded by HENFFC_15750.
- H2O + UDP-N-acetylglucosamine → UDP + N-Acetyl-D-mannosamine in the cytosol. UDP-N-acetyl-D-glucosamine 2-epimerase (EC 3.2.1.183, 5.1.3.14), encoded by HENFFC_09770.
- H2O + MurNAc 6-phosphate ⇌ H+ + D-Lactate + N-Acetyl-D-glucosamine 6-phosphate in the cytosol. N-acetylmuramate 6-phosphate hydro-lyase (N-acetyl-D-glucosamine 6-phosphate forming) (EC 4.2.1.126), encoded by HENFFC_12245.
- H2O + N-Acetyl-D-glucosamine 6-phosphate ⇌ Acetate + D-Glucosamine phosphate in the cytosol. N-Acetyl-D-glucosamine-6-phosphate amidohydrolase (EC 3.5.1.25), encoded by HENFFC_10175 or HENFFC_10180.
- H2O + D-Glucosamine phosphate → NH3 + D-fructose-6-phosphate in the cytosol. D-glucosamine-6-phosphate aminohydrolase (ketol isomerizing) (EC 3.5.99.6), encoded by HENFFC_10170 or HENFFC_18870.
- D-Glucosamine1-phosphate ⇌ D-Glucosamine phosphate in the cytosol. D-Glucosamine 1-phosphate 1,6-phosphomutase (EC 5.4.2.10), encoded by HENFFC_03980.
- N-Acetyl-D-glucosamine 6-phosphate → N-Acetyl-D-glucosamine1-phosphate in the cytosol. N-Acetyl-D-glucosamine 1-phosphate 1,6-phosphomutase (EC 5.4.2.3), no gene assigned.
- UDP-N-acetylglucosamine ⇌ UDP-N-acetyl-D-mannosamine in the cytosol. UDP-N-acetyl-D-glucosamine 2-epimerase (EC 5.1.3.14), encoded by HENFFC_09770.
- H2O + 2 NAD + UDP-N-acetyl-D-mannosamine ⇌ 2 NADH + 3 H+ + UDP-N-acetyl-D-mannosaminouronate in the cytosol. UDP-N-acetyl-D-mannosamine:NAD+ 1-oxidoreductase (EC 1.1.1.-, 1.1.1.336), encoded by HENFFC_09715 or HENFFC_09715.
- NADP + UDP-MurNAc ⇌ NADPH + H+ + UDP-N-acetylglucosamine enolpyruvate in the cytosol. UDP-N-acetylmuramate:NADP+ oxidoreductase (EC 1.1.1.158, 1.3.1.98), encoded by HENFFC_03745 or HENFFC_03745.
- UDP-N-acetylglucosamine + Phosphoenolpyruvate → Phosphate + UDP-N-acetylglucosamine enolpyruvate in the cytosol. Phosphoenolpyruvate:UDP-N-acetyl-D-glucosamine 1-carboxyvinyl-transferase (EC 2.5.1.7), encoded by HENFFC_10550.
- H2O + Chitobiose → 2 N-Acetyl-D-glucosamine in the cytosol. chitobiose N-acetylglucosaminohydrolase (EC 3.2.1.52), encoded by HENFFC_03680 or HENFFC_04420 or HENFFC_06855 or HENFFC_15645 or HENFFC_04420.
- H2O + 2 NAD + UDP-N-acetylglucosamine ⇌ 2 NADH + 3 H+ + UDP-N-acetyl-D-glucosaminouronate in the cytosol. UDP-N-acetyl-D-glucosamine:NAD+ 6-oxidoreductase (EC 1.1.1.136), encoded by HENFFC_00550 or HENFFC_16820.
- UDP-N-acetylglucosamine → UDP-N-acetyl-D-galactosamine in the cytosol. UDP-N-acetyl-D-glucosamine 4-epimerase (EC 5.1.3.2, 5.1.3.7), no gene assigned.

Genes: HENFFC_15745, HENFFC_09770, HENFFC_10175, HENFFC_10180, HENFFC_12245, HENFFC_09715, HENFFC_10170, HENFFC_18870, HENFFC_03745, HENFFC_10550, HENFFC_03680, HENFFC_04420, HENFFC_06855, HENFFC_15645, HENFFC_00550, HENFFC_16820, HENFFC_15750, HENFFC_03980